One subsystem of 1496.6009.PATRIC.KEGGprot.bhi (csbl/cdifficile_diet_interactions), a genome-scale metabolic model of an organism or community that the file does not name: 16 reactions and 38 genes.
The model file names no subsystems; reactions are grouped by the subsystem or pathway that their identifiers have in BiGG, VMH, KEGG or MetaCyc, so a group may be only a fragment of its pathway.
Gene identifiers with a prefix, such as bcoh:BC6307_05690, appear to be sequence matches in KEGG and can belong to other species.

- Sucrose + H2O <=> ALPHA-D-GLUCOSE + FRUCTOSE in the cytosol. R06088 (EC 3.2.1.20, 3.2.1.26, 3.2.1.48), encoded by bcoh:BC6307_05690 or cdf:CD630_04680 or bif:N288_07385.
- H2O + maltose-6-phosphate <=> ALPHA-D-GLUCOSE + 6-O-phosphonato-alpha-D-glucopyranose in the cytosol. Maltose-6'-phosphate 6-phosphoglucohydrolase (EC 3.2.1.122), encoded by elp:P12B_c3817 or cdf:CD630_25090 or pdc:CDIF630_01494 or cdf:CD630_30600 or cdf:CD630_08640.
- H2O + Trehalose 6-phosphate <=> ALPHA-D-GLUCOSE + 6-O-phosphonato-alpha-D-glucopyranose in the cytosol. Alpha,Alpha-Trehalose-6-Phosphate Phosphoglucohydrolase (EC 3.2.1.122), encoded by elp:P12B_c3817 or cdf:CD630_25090 or pdc:CDIF630_01494 or cdf:CD630_30910 or cdf:CD630_30600 or cdf:CD630_08640.
- beta-D-Glucose 1-phosphate + ALPHA-D-GLUCOSE => Phosphate + TRHL in the cytosol. Alpha,Alpha-Trehalose:Orthophosphate Beta-D-Glucosyltransferase (EC 2.4.1.64), encoded by cdf:CD630_31290.
- TRHL + Protein N-pros-phosphohistidine <=> Trehalose 6-phosphate + Protein histidine in the cytosol. rxn11965 (EC 2.7.1.69), encoded by cpas:Clopa_0496 or pdc:CDIF630_03341 or cdf:CD630_30270 or cdf:CD630_31030 or cdc:CD196_2357 or rto:RTO_30100.
- Maltose + Protein N-pros-phosphohistidine <=> maltose-6-phosphate + Protein histidine in the cytosol. Protein-N(pai)-phosphohistidine:sugar N(pai)-phosphotransferase (EC 2.7.1.69), encoded by cdf:CD630_30610 or pdc:CDIF630_03341 or cdf:CD630_30270 or cdf:CD630_31030 or cdf:CD630_30300 or cdf:CD630_25100 or cdf:CD630_13360 or cdc:CD196_2357 or rto:RTO_30100.
- Sucrose + Protein N-pros-phosphohistidine <=> 6-Phosphosucrose + Protein histidine in the cytosol. R06212 (EC 2.7.1.69), encoded by ljh:LJP_1694c or cac:CA_C0423 or wjo:FOL01_1160 or lack:FLP15_11705 or arf:AR1Y2_1023 or rum:CK1_30570 or cdf:CD630_04690.
- 6-Phosphosucrose + H2O <=> D-glucose-6-phosphate + D-Fructose in the cytosol. Beta-Fructofuranosidase (EC 3.2.1.26), encoded by bcoh:BC6307_05690.
- beta-D-Glucose 1-phosphate + ALPHA-D-GLUCOSE => Phosphate + Maltose in the cytosol. Maltose:phosphate 1-beta-D-glucosyltransferase (EC 2.4.1.8), encoded by cdf:CD630_21880.
- H2O + Maltose <=> 2 ALPHA-D-GLUCOSE in the cytosol. maltose glucohydrolase (EC 3.2.1.20), encoded by cdf:CD630_04680 or bif:N288_07385.
- ATP + FRUCTOSE <=> ADP + H+ + 6-O-phosphonato-beta-D-fructofuranose in the cytosol. Hexokinase (EC 2.7.1.1, 2.7.1.4), encoded by cdf:CD630_18060.
- D-Glucoside + H2O <=> D-Glucose + ROH in the cytosol. D-Glucoside glucohydrolase (EC 3.2.1.21), encoded by noa:BKM31_32915 or now:GBF35_11770.
- CELB + H2O <=> 2 beta-D-Glucose in the cytosol. Cellobiose Glucohydrolase (EC 3.2.1.21), encoded by noa:BKM31_32915 or now:GBF35_11770.
- Amylose + Glucose-1-phosphate <=> Starch + Phosphate in the cytosol. 1,4-alpha-D-Glucan:orthophosphate alpha-D-glucosyltransferase (EC 2.4.1.1), encoded by pdc:CDIF630_01005 or theu:HPC62_18380.
- ATP + Glucose-1-phosphate => ADPglucose + PPi in the cytosol. Adenosine Diphosphate Glucose Pyrophosphorylase (EC 2.7.7.27), encoded by cdf:CD630_08830 or cdf:CD630_08820.
- beta-D-Glucose 1-phosphate <=> beta-D-Glucose 6-phosphate in the cytosol. beta-D-Glucose 1-phosphate 1,6-phosphomutase (EC 5.4.2.6), encoded by cbe:Cbei_1772 or cdc:CD196_2925 or cdf:CD630_21890.

Subsystem: Starch and sucrose metabolism